One subsystem of Path2Models BMID000000140590, a genome-scale metabolic model of Methylobacterium extorquens (strain CM4 / NCIMB 13688): 3 reactions and 3 genes.
The model assigns no subsystems; reactions are grouped by the KEGG pathway of their KEGG reaction, so a group may be only a fragment of its pathway. Arrows are two-way because the pipeline did not curate directions.

reaction | equation | compartment | EC | gene rule | PMID
Aldehyde:NAD+ oxidoreductase | H2O + perillyl aldehyde + NAD(+) <-> 2 H(+) + NADH(2-) + perillate | intracellular | 1.2.1.3 | Mchl_3732 | -
trans-2-Methyl-5-isopropylhexa-2,5-dienoyl-CoA hydro-lyase | 3-Hydroxy-2,6-dimethyl-5-methylene-heptanoyl-CoA <-> trans-2-Methyl-5-isopropylhexa-2,5-dienoyl-CoA + H2O | intracellular | 4.2.1.17 | Mchl_3565 or Mchl_4607 | -
cis-2-Methyl-5-isopropylhexa-2,5-dienoyl-CoA hydro-lyase | 3-Hydroxy-2,6-dimethyl-5-methylene-heptanoyl-CoA <-> cis-2-Methyl-5-isopropylhexa-2,5-dienoyl-CoA + H2O | intracellular | 4.2.1.17 | Mchl_3565 or Mchl_4607 | -

Subsystem: Limonene and pinene degradation